Cardiolipin Biosynthesis CL(18:1(9Z)/18:2(9Z,11Z)/18:2(9Z,12Z)/16:1(9Z)) (SMP0652934)

Organism: Rattus norvegicus
Category: Metabolite Pathway / Metabolic
Propagated by homology from SMP0214755

Summary
Cardiolipin (CL) is an important component of the inner mitochondrial membrane where it constitutes about 20% of the total lipid composition. It is essential for the optimal function of numerous enzymes that are involved in mitochondrial energy metabolism (Wikipedia). Cardiolipin biosynthesis occurs mainly in the mitochondria, but there also exists an alternative synthesis route for CDP-diacylglycerol that takes place in the endoplasmic reticulum. This second route may supplement this pathway. All membrane-localized enzymes are coloured dark green in the image. First, dihydroxyacetone phosphate (or glycerone phosphate) from glycolysis is used by the cytosolic enzyme glycerol-3-phosphate dehydrogenase [NAD(+)] to synthesize sn-glycerol 3-phosphate. Second, the mitochondrial outer membrane enzyme glycerol-3-phosphate acyltransferase esterifies an acyl-group to the sn-1 position of sn-glycerol 3-phosphate to form 1-acyl-sn-glycerol 3-phosphate (lysophosphatidic acid or LPA). Third, the enzyme 1-acyl-sn-glycerol-3-phosphate acyltransferase converts LPA into phosphatidic acid (PA or 1,2-diacyl-sn-glycerol 3-phosphate) by esterifying an acyl-group to the sn-2 position of the glycerol backbone. PA is then transferred to the inner mitochondrial membrane to continue cardiolipin synthesis. Fourth, magnesium-dependent phosphatidate cytidylyltransferase catalyzes the conversion of PA into CDP-diacylglycerol. Fifth, CDP-diacylglycerol--glycerol-3-phosphate 3-phosphatidyltransferase synthesizes phosphatidylglycerophosphate (PGP). Sixth, phosphatidylglycerophosphatase and protein-tyrosine phosphatase dephosphorylates PGP to form phosphatidylglycerol (PG). Last, cardiolipin synthase catalyzes the synthesis of cardiolipin by transferring a phosphatidyl group from a second CDP-diacylglycerol to PG. It requires a divalent metal cation cofactor.

References
PMID 15057822, PMID 22673903, PMID 15489334, PMID 15632090